Lactobacillus rhamnosus strain 870_LRHA (Tjmoutinho/Lactobacillus): Histidine metabolism
Organism: Lacticaseibacillus rhamnosus
15 reactions and 16 genes.
The model file names no subsystems; reactions are grouped by the subsystem or pathway that their identifiers have in BiGG, VMH, KEGG or MetaCyc, so a group may be only a fragment of its pathway.

reaction | equation | compartment | EC | gene rule | PMID
rxn02320_c: 5-Amino-2-oxopentanoate:2-oxoglutarate aminotransferase | 2-Oxoglutarate + L-histidinol-phosphate ⇌ L-Glutamate + imidazole acetol-phosphate | cytosol | 2.6.1.9 | 47715__SBML_DOTlSBML_DOT__peg_._1580 or 47715__SBML_DOTlSBML_DOT__peg_._2696 | -
rxn00375_c: N-Formyl-L-glutamate amidohydrolase | H2O + N-Formyl-L-glutamate ⇌ L-Glutamate + Formate | cytosol | 3.5.1.68 | 47715__SBML_DOTlSBML_DOT__peg_._936 | -
rxn01639_c: N-Formimino-L-glutamate formiminohydrolase | L-Glutamate + Formamide → H2O + N-Formimino-L-glutamate | cytosol | 3.5.3.8 | 47715__SBML_DOTlSBML_DOT__peg_._1233 | -
rxn01641_c: 5-Formiminotetrahydrofolate:L-glutamate N-formiminotransferase | L-Glutamate + 5-Formiminotetrahydrofolate ⇌ Tetrahydrofolate + N-Formimino-L-glutamate | cytosol | 2.1.2.5 | 47715__SBML_DOTlSBML_DOT__peg_._167 | -
rxn00376_c: N-Formyl-L-aspartate amidohydrolase | H2O + N-Formyl-L-aspartate ⇌ L-Aspartate + Formate | cytosol | 3.5.1.15, 3.5.1.8 | 47715__SBML_DOTlSBML_DOT__peg_._2266 | -
rxn00789_c: 1-(5-phospho-D-ribosyl)-ATP:diphosphate phospho-alpha-D-ribosyl-transferase | ATP + PRPP → PPi + H+ + Phosphoribosyl-ATP | cytosol | 2.4.2.17 | 47715__SBML_DOTlSBML_DOT__peg_._2695 | -
rxn02834_c: Phosphoribosyl-ATP pyrophosphohydrolase | H2O + Phosphoribosyl-ATP → PPi + 2 H+ + Phosphoribosyl-AMP | cytosol | 3.6.1.31 | (47715__SBML_DOTlSBML_DOT__peg_._1581 or 47715__SBML_DOTlSBML_DOT__peg_._1582) and 47715__SBML_DOTlSBML_DOT__peg_._1582 | -
rxn02835_c: 1-(5-phospho-D-ribosyl)-AMP 1,6-hydrolase | H2O + Phosphoribosyl-AMP ⇌ phosphoribosylformiminoaicar-phosphate | cytosol | 3.5.4.19 | (47715__SBML_DOTlSBML_DOT__peg_._1581 or 47715__SBML_DOTlSBML_DOT__peg_._1582) and 47715__SBML_DOTlSBML_DOT__peg_._1582 | -
rxn03175_c: N-(5'-Phospho-D-ribosylformimino)-5-amino-1- (5''-phospho-D-ribosyl)-4-imidazolecarboxamide ketol-isomerase | H+ + phosphoribosylformiminoaicar-phosphate ⇌ phosphoribulosylformimino-AICAR-phosphate | cytosol | 5.3.1.16 | 47715__SBML_DOTlSBML_DOT__peg_._1584 | -
rxn03135_c: Imidazole-glycerol-3-phosphate synthase | L-Glutamine + phosphoribulosylformimino-AICAR-phosphate → L-Glutamate + 2 H+ + D-erythro-imidazol-glycerol-phosphate + AICAR | cytosol | 2.4.2.-, 4.1.3.-, 4.3.2.10 | 47715__SBML_DOTlSBML_DOT__peg_._1583 | -
rxn02473_c: D-erythro-1-(Imidazol-4-yl)glycerol 3-phosphate hydro-lyase | D-erythro-imidazol-glycerol-phosphate → H2O + imidazole acetol-phosphate | cytosol | 4.2.1.19 | 47715__SBML_DOTlSBML_DOT__peg_._1586 | -
rxn02160_c: L-Histidinol-phosphate phosphohydrolase | H2O + L-histidinol-phosphate → Phosphate + L-Histidinol | cytosol | 3.1.3.15 | 47715__SBML_DOTlSBML_DOT__peg_._2999 or 47715__SBML_DOTlSBML_DOT__peg_._3036 | -
rxn02159_c: L-Histidinol:NAD+ oxidoreductase | NAD + L-Histidinol ⇌ NADH + H+ + L-Histidinal | cytosol | 1.1.1.23 | 47715__SBML_DOTlSBML_DOT__peg_._2693 or 47715__SBML_DOTlSBML_DOT__peg_._2693 | -
rxn00863_c: L-Histidinal:NAD+ oxidoreductase | H2O + NAD + L-Histidinal → NADH + 2 H+ + L-Histidine | cytosol | 1.1.1.23 | 47715__SBML_DOTlSBML_DOT__peg_._2693 or 47715__SBML_DOTlSBML_DOT__peg_._2693 | -
rxn02353_c: beta-Alanyl-N(pai)-methyl-L-histidine hydrolase | H2O + Anserine ⇌ beta-Alanine + 1-Methylhistidine | cytosol | 3.4.13.20, 3.4.13.5 | 47715__SBML_DOTlSBML_DOT__peg_._2535 | -

Genes: 47715__SBML_DOTlSBML_DOT__peg_._1580, 47715__SBML_DOTlSBML_DOT__peg_._2696, 47715__SBML_DOTlSBML_DOT__peg_._2695, 47715__SBML_DOTlSBML_DOT__peg_._2999, 47715__SBML_DOTlSBML_DOT__peg_._3036, 47715__SBML_DOTlSBML_DOT__peg_._2693, 47715__SBML_DOTlSBML_DOT__peg_._936, 47715__SBML_DOTlSBML_DOT__peg_._1581, 47715__SBML_DOTlSBML_DOT__peg_._1582, 47715__SBML_DOTlSBML_DOT__peg_._2535, 47715__SBML_DOTlSBML_DOT__peg_._1584, 47715__SBML_DOTlSBML_DOT__peg_._2266, 47715__SBML_DOTlSBML_DOT__peg_._1583, 47715__SBML_DOTlSBML_DOT__peg_._1233, 47715__SBML_DOTlSBML_DOT__peg_._1586, 47715__SBML_DOTlSBML_DOT__peg_._167